Methanogenesis in an organism or community that the file does not name
Subsystem of M_barkeri_iAF692 (ankueken/network_reduction_by_balanced_complexes), a genome-scale metabolic model of an organism or community that the file does not name. It holds 24 reactions.
The model file names no subsystems; reactions are grouped by the subsystem or pathway that their identifiers have in BiGG, VMH, KEGG or MetaCyc, so a group may be only a fragment of its pathway.

reaction | equation | compartment | EC | gene rule | PMID
CODHr_f: CODHr | Acetyl-CoA + 2 Ferredoxin (oxidized) 2[4Fe-4S] + H2O + Tetrahydrosarcinapterin => CO2 + Coenzyme A + 2 Ferredoxin (reduced) 2[4Fe-4S] + 2 H+ + N5-methyl-tetrahydrosarcinapterin | cytosol | - | - | -
ECHH_10_f: ECHH 10 | 2 Ferredoxin (reduced) 2[4Fe-4S] [cytosol] + 3 H+ [cytosol] => 2 Ferredoxin (oxidized) 2[4Fe-4S] [cytosol] + Hydrogen [cytosol] + H+ [extra organism] | several | - | - | -
ECHH_10_b: ECHH 10 | 2 Ferredoxin (oxidized) 2[4Fe-4S] [cytosol] + Hydrogen [cytosol] + H+ [extra organism] => 2 Ferredoxin (reduced) 2[4Fe-4S] [cytosol] + 3 H+ [cytosol] | several | - | - | -
CODHr_b: CODHr | CO2 + Coenzyme A + 2 Ferredoxin (reduced) 2[4Fe-4S] + 2 H+ + N5-methyl-tetrahydrosarcinapterin => Acetyl-CoA + 2 Ferredoxin (oxidized) 2[4Fe-4S] + H2O + Tetrahydrosarcinapterin | cytosol | - | - | -
MTSPCMMT_b: MTSPCMMT | Tetrahydrosarcinapterin [cytosol] + Methylcoenzyme m [cytosol] + 1.7 Sodium [extra organism] => Coenzyme m [cytosol] + N5-methyl-tetrahydrosarcinapterin [cytosol] + 1.7 Sodium [cytosol] | several | - | - | -
DMAMT | Coenzyme m + Dimethylamine => Methylcoenzyme m + Methylamine | cytosol | 2.1.1.247, 2.1.1.249 | - | -
MCR | Coenzyme b + Methylcoenzyme m => Methane + Heterodisulfide | cytosol | - | - | -
HDR | 1.8 H+ [cytosol] + Heterodisulfide [cytosol] + Methanophenazine (reduced) [cytosol] => Coenzyme b [cytosol] + Coenzyme m [cytosol] + 1.8 H+ [extra organism] + Methanophenazine (oxidized) [cytosol] | several | - | - | -
MCMMT | Coenzyme m + Methanol => H2O + Methylcoenzyme m | cytosol | 2.1.1.246, 2.1.1.90 | - | -
MMAMT | Coenzyme m + Methylamine => Methylcoenzyme m + Ammonium | cytosol | 2.1.1.247, 2.1.1.248 | - | -
MTCMMT | Coenzyme m + Dimethyl sulfide => Methanethiol CH4S + Methylcoenzyme m | cytosol | - | - | -
MTSPCMMT_f: MTSPCMMT | Coenzyme m [cytosol] + N5-methyl-tetrahydrosarcinapterin [cytosol] + 1.7 Sodium [cytosol] => Tetrahydrosarcinapterin [cytosol] + Methylcoenzyme m [cytosol] + 1.7 Sodium [extra organism] | several | - | - | -
TMAMT | Coenzyme m + Trimethylamine => Dimethylamine + Methylcoenzyme m | cytosol | 2.1.1.247, 2.1.1.250 | - | -
F4D | Coenzyme ferredoxin 420-2 (reduced) [cytosol] + 1.8 H+ [cytosol] + Methanophenazine (oxidized) [cytosol] => Coenzyme ferredoxin 420-2 (oxidized) [cytosol] + 1.8 H+ [extra organism] + Methanophenazine (reduced) [cytosol] | several | - | - | -
F4NPR_f: F4NPR | Coenzyme ferredoxin 420-2 (oxidized) + H+ + Nicotinamide adenine dinucleotide phosphate - reduced => Coenzyme ferredoxin 420-2 (reduced) + Nicotinamide adenine dinucleotide phosphate | cytosol | - | - | -
F4MTSPD_f: F4MTSPD | Coenzyme ferredoxin 420-2 (reduced) + Methenyl-tetrahydrosarcinapterin => Coenzyme ferredoxin 420-2 (oxidized) + H+ + N5,N10-methylene-5,6,7,8-tetrahydromethanopterin | cytosol | - | - | -
F4RHi | Coenzyme ferredoxin 420-2 (oxidized) + Hydrogen => Coenzyme ferredoxin 420-2 (reduced) | cytosol | - | - | -
F4MTSPR_f: F4MTSPR | Coenzyme ferredoxin 420-2 (reduced) + N5,N10-methylene-5,6,7,8-tetrahydromethanopterin => Coenzyme ferredoxin 420-2 (oxidized) + N5-methyl-tetrahydrosarcinapterin | cytosol | - | - | -
F4MTSPD_b: F4MTSPD | Coenzyme ferredoxin 420-2 (oxidized) + H+ + N5,N10-methylene-5,6,7,8-tetrahydromethanopterin => Coenzyme ferredoxin 420-2 (reduced) + Methenyl-tetrahydrosarcinapterin | cytosol | - | - | -
F4NPR_b: F4NPR | Coenzyme ferredoxin 420-2 (reduced) + Nicotinamide adenine dinucleotide phosphate => Coenzyme ferredoxin 420-2 (oxidized) + H+ + Nicotinamide adenine dinucleotide phosphate - reduced | cytosol | - | - | -
F4MTSPR_b: F4MTSPR | Coenzyme ferredoxin 420-2 (oxidized) + N5-methyl-tetrahydrosarcinapterin => Coenzyme ferredoxin 420-2 (reduced) + N5,N10-methylene-5,6,7,8-tetrahydromethanopterin | cytosol | - | - | -
MTSPC_b: MTSPC | H2O + Methenyl-tetrahydrosarcinapterin => Formyltetrahydrosarcinapterin + H+ | cytosol | - | - | -
MTSPC_f: MTSPC | Formyltetrahydrosarcinapterin + H+ => H2O + Methenyl-tetrahydrosarcinapterin | cytosol | - | - | -
F4NH | Hydrogen [extra organism] + 1.8 H+ [cytosol] + Methanophenazine (oxidized) [cytosol] => 1.8 H+ [extra organism] + Methanophenazine (reduced) [cytosol] | several | - | - | -